Cofactor and Prosthetic Group Biosynthesis in an organism or community that the file does not name
Subsystem of SRR9221912.asm1 (Gibbons-Lab/2021_microbiome_course_data), a genome-scale metabolic model of an organism or community that the file does not name. It holds 117 reactions and 93 genes.
The model file names no subsystems; reactions are grouped by the subsystem or pathway that their identifiers have in BiGG, VMH, KEGG or MetaCyc, so a group may be only a fragment of its pathway.

reaction | equation | compartment | EC | gene rule | PMID
P-aminobenzoyl-glutamate hydrolase | 4-aminobenzoyl-glutamate + H2O <-> 4-Aminobenzoate + L-Glutamate | cytosol | - | k141_12_65 | -
Dihydropteroate synthase | 4-Aminobenzoate + 6-hydroxymethyl-dihydropterin pyrophosphate -> Dihydropteroate + Diphosphate | cytosol | 2.5.1.15 | k141_47_243 | -
Dihydrofolate synthase | ATP + Dihydropteroate + L-Glutamate -> ADP + 7,8-Dihydrofolate + H+ + Phosphate | cytosol | 6.3.2.12, 6.3.2.17 | k141_13_104 | -
Dihydrofolate reductase | 7,8-Dihydrofolate + H+ + NADPH <-> NADP+ + 5,6,7,8-Tetrahydrofolate | cytosol | 1.5.1.3 | k141_26_74 or k141_47_243 | -
Glutamyl-tRNA synthetase | ATP + L-Glutamate + TRNA (Glu) -> AMP + L-Glutamyl-tRNA(Glu) + Diphosphate | cytosol | 6.1.1.17, 6.1.1.24 | k141_11_3 or k141_25_131 or (k141_11_3 and k141_25_131) | -
Glutamyl-tRNA reductase | L-Glutamyl-tRNA(Glu) + H+ + NADPH -> L-Glutamate 1-semialdehyde + NADP+ + TRNA (Glu) | cytosol | 1.2.1.70 | k141_49_71 | -
Glutamate-1-semialdehyde aminotransferase | L-Glutamate 1-semialdehyde <-> 5-Amino-4-oxopentanoate | cytosol | 5.4.3.8 | k141_49_75 | -
Porphobilinogen synthase | 2 5-Amino-4-oxopentanoate -> 2 H2O + H+ + Porphobilinogen | cytosol | 4.2.1.24 | k141_49_74 | -
Hydroxymethylbilane synthase | H2O + 4 Porphobilinogen -> Hydroxymethylbilane + 4 Ammonium | cytosol | 2.5.1.61, 4.3.1.8 | k141_49_72 | -
Uroporphyrinogen-III synthase | Hydroxymethylbilane -> H2O + Uroporphyrinogen III | cytosol | 4.2.1.75 | k141_49_73 | -
Uroporphyrinogen methyltransferase | 2 S-Adenosyl-L-methionine + Uroporphyrinogen III -> 2 S-Adenosyl-L-homocysteine + Dihydrosirohydrochlorin + H+ | cytosol | 2.1.1.107 | k141_49_73 | -
Sirohydrochlorin dehydrogenase (NAD) | Dihydrosirohydrochlorin + NAD+ -> H+ + NADH + Sirohydrochlorin | cytosol | 1.3.1.76 | k141_49_70 or k141_49_73 | -
Sirohydrochlorin ferrochelatase | Fe2+ + Sirohydrochlorin -> 3 H+ + Siroheme | cytosol | 4.99.1.4 | k141_49_70 or k141_49_73 | -
Uroporphyrinogen decarboxylase (uroporphyrinogen III) | 4 H+ + Uroporphyrinogen III -> 4 CO2 + Coproporphyrinogen III | cytosol | 4.1.1.37 | - | -
Coproporphyrinogen oxidase (O2 required) | Coproporphyrinogen III + 2 H+ + O2 -> 2 CO2 + 2 H2O + Protoporphyrinogen IX | cytosol | 1.3.3.3 | k141_11_33 or k141_26_5 or k141_47_183 or (k141_11_33 and k141_47_183) | -
Protoporphyrinogen oxidase (aerobic) | 1.5 O2 + Protoporphyrinogen IX -> 3 H2O + Protoporphyrin | cytosol | 1.3.3.4 | k141_13_19 | -
Ferrochelatase | Fe2+ + Protoporphyrin -> 2 H+ + Protoheme | cytosol | 4.99.1.1 | - | -
Oxygen Independent coproporphyrinogen-III oxidase | 2 S-Adenosyl-L-methionine + Coproporphyrinogen III -> 2 CO2 + 2 5'-Deoxyadenosine + 2 L-Methionine + Protoporphyrinogen IX | cytosol | 1.3.98.3, 1.3.99.22 | k141_11_33 or k141_47_183 | -
5'-deoxyadenosine nuclosidase | 5'-Deoxyadenosine + H2O -> 5'-deoxyribose + Adenine | cytosol | - | - | -
O-Phospho-4-hydroxy-L-threonine:2-oxoglutarate aminotransferase | L-Glutamate + 2-Oxo-3-hydroxy-4-phosphobutanoate <-> 2-Oxoglutarate + O-Phospho-4-hydroxy-L-threonine | cytosol | 2.6.1.52 | k141_23_11 | -
2-succinyl-5-enolpyruvyl-6-hydroxy-3-cyclohexene-1-carboxylate synthase | 2-Oxoglutarate + H+ + Isochorismate -> 2-succinyl-5-enolpyruvyl-6-hydroxy-3-cyclohexene-1-carboxylate + CO2 | cytosol | 2.2.1.9 | - | -
2-succinyl-6-hydroxy-2,4-cyclohexadiene 1-carboxylate synthase | 2-succinyl-5-enolpyruvyl-6-hydroxy-3-cyclohexene-1-carboxylate -> 2-Succinyl-6-hydroxy-2,4-cyclohexadiene-1-carboxylate + Pyruvate | cytosol | 4.2.99.20 | k141_47_164 | -
O-succinylbenzoate-CoA synthase | 2-Succinyl-6-hydroxy-2,4-cyclohexadiene-1-carboxylate -> H2O + O-Succinylbenzoate | cytosol | 4.2.1.113 | - | -
O-succinylbenzoate-CoA ligase | ATP + CoA + O-Succinylbenzoate -> AMP + Diphosphate + O-Succinylbenzoyl-CoA | cytosol | 6.2.1.26 | k141_28_214 | -
Naphthoate synthase | O-Succinylbenzoyl-CoA -> CoA + 1,4-Dihydroxy-2-naphthoate | cytosol | 4.1.3.36 | - | -
1,4-dihydroxy-2-naphthoate octaprenyltransferase | 1,4-Dihydroxy-2-naphthoate + H+ + All-trans-Octaprenyl diphosphate -> 2-Demethylmenaquinol 8 + CO2 + Diphosphate | cytosol | 2.5.1.74 | k141_15_11 | -
1-deoxy-D-xylulose 5-phosphate synthase | Glyceraldehyde 3-phosphate + H+ + Pyruvate -> CO2 + 1-deoxy-D-xylulose 5-phosphate | cytosol | 2.2.1.7 | k141_47_325 | -
1-deoxy-D-xylulose reductoisomerase | 1-deoxy-D-xylulose 5-phosphate + H+ + NADPH -> 2-C-methyl-D-erythritol 4-phosphate + NADP+ | cytosol | 1.1.1.267 | k141_47_397 | -
2-C-methyl-D-erythritol 4-phosphate cytidylyltransferase | 2-C-methyl-D-erythritol 4-phosphate + CTP + H+ -> 4-(cytidine 5'-diphospho)-2-C-methyl-D-erythritol + Diphosphate | cytosol | 2.7.7.60 | k141_25_129 or k141_25_130 | -
4-(cytidine 5'-diphospho)-2-C-methyl-D-erythritol kinase | 4-(cytidine 5'-diphospho)-2-C-methyl-D-erythritol + ATP -> 2-phospho-4-(cytidine 5'-diphospho)-2-C-methyl-D-erythritol + ADP + H+ | cytosol | 2.7.1.148 | k141_13_6 | -
2-C-methyl-D-erythritol 2,4-cyclodiphosphate synthase | 2-phospho-4-(cytidine 5'-diphospho)-2-C-methyl-D-erythritol -> 2-C-methyl-D-erythritol 2,4-cyclodiphosphate + CMP | cytosol | 4.6.1.12 | k141_25_130 | -
2C-methyl-D-erythritol 2,4 cyclodiphosphate dehydratase | 2-C-methyl-D-erythritol 2,4-cyclodiphosphate + NADH -> 1-hydroxy-2-methyl-2-(E)-butenyl 4-diphosphate + H2O + NAD+ | cytosol | - | k141_47_399 | -
1-hydroxy-2-methyl-2-(E)-butenyl 4-diphosphate reductase (dmpp) | 1-hydroxy-2-methyl-2-(E)-butenyl 4-diphosphate + H+ + NADH -> Dimethylallyl diphosphate + H2O + NAD+ | cytosol | 1.17.1.2 | k141_47_482 | -
Dimethylallyltranstransferase | Dimethylallyl diphosphate + Isopentenyl diphosphate -> Geranyl diphosphate + Diphosphate | cytosol | 2.5.1.1 | k141_47_324 | -
Geranyltranstransferase | Geranyl diphosphate + Isopentenyl diphosphate -> Farnesyl diphosphate + Diphosphate | cytosol | 2.5.1.10 | k141_47_324 or k141_47_395 | -
Octaprenyl pyrophosphate synthase | Farnesyl diphosphate + 5 Isopentenyl diphosphate -> All-trans-Octaprenyl diphosphate + 5 Diphosphate | cytosol | 2.5.1.90 | k141_47_324 | -
Undecaprenyl diphosphate synthase | Farnesyl diphosphate + 8 Isopentenyl diphosphate + H+ -> 8 Diphosphate + Undecaprenyl diphosphate | cytosol | 2.5.1.31 | k141_47_395 | -
Isopentenyl-diphosphate D-isomerase | Isopentenyl diphosphate <-> Dimethylallyl diphosphate | cytosol | 5.3.3.2 | k141_47_483 | -
1-hydroxy-2-methyl-2-(E)-butenyl 4-diphosphate reductase (ipdp) | 1-hydroxy-2-methyl-2-(E)-butenyl 4-diphosphate + H+ + NADH -> H2O + Isopentenyl diphosphate + NAD+ | cytosol | 1.17.1.2 | k141_47_482 | -
Thiazole phosphate synthesis | ATP + L-Cysteine + 1-deoxy-D-xylulose 5-phosphate + L-Tyrosine -> 4-Hydroxy-benzyl alcohol + 4-Methyl-5-(2-phosphoethyl)-thiazole + L-Alanine + AMP + CO2 + H2O + H+ + Diphosphate | cytosol | - | k141_17_69 or k141_28_7 or (k141_28_44 and k141_28_7) or (k141_28_43 and k141_28_44 and k141_28_45) or (k141_28_43 and k141_28_44 and k141_28_7) | -
Thiamine-phosphate diphosphorylase | 2-Methyl-4-amino-5-hydroxymethylpyrimidine diphosphate + 4-Methyl-5-(2-phosphoethyl)-thiazole + H+ -> Diphosphate + Thiamin monophosphate | cytosol | 2.5.1.3 | k141_47_336 or k141_47_338 | -
Thiamine-phosphate kinase | ATP + Thiamin monophosphate -> ADP + Thiamine diphosphate | cytosol | 2.7.4.16 | - | -
Thiamin pyrophosphatase | H2O + Thiamine diphosphate -> H+ + Phosphate + Thiamin monophosphate | cytosol | 3.6.1.-, 3.6.1.15 | k141_44_14 or k141_44_7 | -
Alanine transaminase | L-Alanine + Pyridoxal 5'-phosphate -> Pyridoxamine 5'-phosphate + Pyruvate | cytosol | - | k141_13_23 | -
Hypothetical enyme | H2O + Pyridoxamine 5'-phosphate -> Phosphate + Pyridoxamine | cytosol | 3.1.3.74 | k141_44_14 | -
8-amino-7-oxononanoate synthase | L-Alanine + H+ + Pimeloyl-CoA <-> 8-Amino-7-oxononanoate + CO2 + CoA | cytosol | 2.3.1.47 | k141_15_76 | -
Adenosylmethionine-8-amino-7-oxononanoate transaminase | 8-Amino-7-oxononanoate + S-Adenosyl-L-methionine <-> S-Adenosyl-4-methylthio-2-oxobutanoate + 7,8-Diaminononanoate | cytosol | 2.6.1.62 | k141_15_78 | -
Dethiobiotin synthase | ATP + CO2 + 7,8-Diaminononanoate -> ADP + Dethiobiotin + 3 H+ + Phosphate | cytosol | 6.3.3.3 | k141_15_77 | -
Biotin synthase (ala-L producing) | L-Cysteine + Dethiobiotin <-> L-Alanine + Biotin + 2 H+ | cytosol | - | k141_15_74 | -
Biotin synthase | Dethiobiotin + 2 Sulfur <-> Biotin + Hydrogen sulfide | cytosol | 2.8.1.6 | k141_15_74 or k141_49_40 | -
Biotin synthase | S-Adenosyl-L-methionine + Dethiobiotin + Sulfur -> Biotin + 5'-Deoxyadenosine + H+ + L-Methionine | cytosol | 2.8.1.6 | k141_15_74 | -
4-Hydroxy-L-threonine synthase | H2O + O-Phospho-4-hydroxy-L-threonine -> 4-Hydroxy-L-threonine + Phosphate | cytosol | 4.2.3.1 | k141_11_26 | -
4-Hydroxy-L-threonine kinase | 4-Hydroxy-L-threonine + ATP -> ADP + H+ + O-Phospho-4-hydroxy-L-threonine | cytosol | 2.7.1 | - | -
Pyridoxal 5-phosphate synthase | Glyceraldehyde 3-phosphate + L-Glutamine + D-Ribulose 5-phosphate <-> L-Glutamate + 3 H2O + H+ + Phosphate + Pyridoxal 5'-phosphate | cytosol | 4.3.3.6 | k141_28_48 or (k141_28_48 and k141_28_49) | -
D-alanine transaminase | D-Alanine + Pyridoxal 5'-phosphate -> Pyridoxamine 5'-phosphate + Pyruvate | cytosol | - | k141_13_23 | -
Pyridoxal 5-phosphate phosphatase | H2O + Pyridoxal 5'-phosphate -> Phosphate + Pyridoxal | cytosol | 3.1.3.74 | k141_15_73 or k141_44_14 | -
4-amino-4-deoxychorismate synthase | Chorismate + L-Glutamine -> 4-amino-4-deoxychorismate + L-Glutamate | cytosol | 2.6.1.85 | k141_12_24 or k141_12_25 or (k141_12_24 and k141_12_25) | -
4-aminobenzoate synthase | 4-amino-4-deoxychorismate -> 4-Aminobenzoate + H+ + Pyruvate | cytosol | 4.1.3.38 | k141_47_312 | -
Adenosyl cobinamide kinase | Adenosyl cobinamide + ATP -> Adenosyl cobinamide phosphate + ADP + H+ | cytosol | 2.7.1.156 | k141_47_550 | -
S-adenosylmethione:2-demethylmenaquinone methyltransferase | 2-Demethylmenaquinone 8 + S-Adenosyl-L-methionine -> S-Adenosyl-L-homocysteine + H+ + Menaquinone 8 | cytosol | - | - | -
L-aspartate oxidase | L-Aspartate + Menaquinone 8 -> H+ + Iminoaspartate + Menaquinol 8 | cytosol | - | - | -
Quinolinate synthase | Dihydroxyacetone phosphate + Iminoaspartate -> 2 H2O + Phosphate + Quinolinate | cytosol | 2.5.1.72 | - | -
Nicotinate-nucleotide diphosphorylase (carboxylating) | 2 H+ + 5-Phospho-alpha-D-ribose 1-diphosphate + Quinolinate -> CO2 + Nicotinate D-ribonucleotide + Diphosphate | cytosol | 2.4.2.19 | - | -
4-amino-2-methyl-5-phosphomethylpyrimidine synthetase | 5-amino-1-(5-phospho-D-ribosyl)imidazole + H2O + NAD+ -> 4-Amino-2-methyl-5-phosphomethylpyrimidine + 2 Formate + 3 H+ + NADH | cytosol | - | k141_28_250 | -
Phosphomethylpyrimidine kinase | 4-Amino-2-methyl-5-phosphomethylpyrimidine + ATP -> 2-Methyl-4-amino-5-hydroxymethylpyrimidine diphosphate + ADP | cytosol | 2.7.4.7 | k141_28_172 or k141_47_336 | -
2-Methyl-4-amino-5-hydroxymethylpyrimidine diphosphatase | 2-Methyl-4-amino-5-hydroxymethylpyrimidine diphosphate + H2O -> 4-Amino-2-methyl-5-phosphomethylpyrimidine + H+ + Phosphate | cytosol | - | k141_15_73 | -
Aspartate 1-decarboxylase | L-Aspartate + H+ -> Beta-Alanine + CO2 | cytosol | 4.1.1.11, 4.1.1.15 | k141_49_115 | -
Pantothenate synthase | Beta-Alanine + ATP + (R)-Pantoate -> AMP + H+ + (R)-Pantothenate + Diphosphate | cytosol | 6.3.2.1 | k141_49_116 | -
Pantothenate kinase | ATP + (R)-Pantothenate -> D-4'-Phosphopantothenate + ADP + H+ | cytosol | 2.7.1.33 | k141_28_343 | -
Phosphopantothenate-cysteine ligase | D-4'-Phosphopantothenate + CTP + L-Cysteine -> N-((R)-4-Phosphopantothenoyl)-L-cysteine + CMP + H+ + Diphosphate | cytosol | 6.3.2.5 | k141_47_423 | -
Phosphopantothenoylcysteine decarboxylase | N-((R)-4-Phosphopantothenoyl)-L-cysteine + H+ -> CO2 + Pantetheine 4'-phosphate | cytosol | 4.1.1.36 | k141_47_423 | -
Pantetheine-phosphate adenylyltransferase | ATP + H+ + Pantetheine 4'-phosphate -> Dephospho-CoA + Diphosphate | cytosol | 2.7.7.3 | k141_47_113 | -
Dephospho-CoA kinase | ATP + Dephospho-CoA -> ADP + CoA + H+ | cytosol | 2.7.1.24 | k141_44_61 | -
6-carboxyhexanoate-CoA ligase | ATP + CoA + Pimelate -> AMP + Pimeloyl-CoA + Diphosphate | cytosol | 6.2.1.14 | k141_15_75 | -
3,4-Dihydroxy-2-butanone-4-phosphate synthase | D-Ribulose 5-phosphate -> 3,4-dihydroxy-2-butanone 4-phosphate + Formate | cytosol | 4.1.99.12 | k141_47_451 | -
Riboflavin synthase | 4-(1-D-Ribitylamino)-5-aminouracil + 3,4-dihydroxy-2-butanone 4-phosphate -> 6,7-Dimethyl-8-(1-D-ribityl)lumazine + 2 H2O + Phosphate | cytosol | 2.5.1.78, 2.5.1.9 | k141_47_450 or k141_47_452 or (k141_47_450 and k141_47_452) | -
Riboflavin synthase | 2 6,7-Dimethyl-8-(1-D-ribityl)lumazine -> 4-(1-D-Ribitylamino)-5-aminouracil + Riboflavin C17H20N4O6 | cytosol | 2.5.1.9 | k141_47_450 or k141_47_452 or (k141_47_450 and k141_47_452) | -
Riboflavin kinase | ATP + Riboflavin C17H20N4O6 -> ADP + FMN C17H19N4O9P + H+ | cytosol | 2.7.1.26 | k141_47_413 | -
FMN adenylyltransferase | ATP + FMN C17H19N4O9P + H+ -> FAD + Diphosphate | cytosol | 2.7.7.2 | k141_47_413 | -
FMN reductase | FMN C17H19N4O9P + H+ + NADPH -> Reduced FMN + NADP+ | cytosol | 1.5.1.-, 1.5.1.38, 1.5.1.39 | k141_28_212 | -
Erythrose 4-phosphate dehydrogenase | D-Erythrose 4-phosphate + H2O + NAD+ <-> 4-Phospho-D-erythronate + 2 H+ + NADH | cytosol | 1.2.1.72 | k141_17_114 | -
Erythronate 4-phosphate (4per) dehydrogenase | 4-Phospho-D-erythronate + NAD+ <-> H+ + NADH + 2-Oxo-3-hydroxy-4-phosphobutanoate | cytosol | 1.1.1.290 | k141_25_83 or k141_28_312 | -
GDP diphosphokinase | ATP + GDP -> AMP + H+ + Guanosine 3',5'-bis(diphosphate) | cytosol | 2.7.6.5 | k141_11_29 | -
Guanosine-3',5'-bis(diphosphate) 3'-diphosphatase | H2O + Guanosine 3',5'-bis(diphosphate) -> GDP + Diphosphate | cytosol | 3.1.7.2 | k141_11_29 or k141_28_334 | -
Glutathione oxidoreductase | Oxidized glutathione + H+ + NADPH <-> 2 Reduced glutathione + NADP+ | cytosol | 1.8.1.7 | k141_25_103 or k141_49_54 | -
Glutathione hydralase (periplasmic) | Reduced glutathione + H2O -> Cys Gly + L-Glutamate | periplasm | 3.4.19.13 | - | -
GTP cyclohydrolase I | GTP + H2O -> 2-Amino-4-hydroxy-6-(erythro-1,2,3-trihydroxypropyl)dihydropteridine triphosphate + Formate + H+ | cytosol | 3.5.4.16 | k141_47_242 or k141_47_244 | -
Dihydroneopterin triphosphate pyrophosphatase | 2-Amino-4-hydroxy-6-(erythro-1,2,3-trihydroxypropyl)dihydropteridine triphosphate + H2O -> Dihydroneopterin monophosphate + H+ + Diphosphate | cytosol | 3.6.1.67 | k141_47_170 or k141_47_43 | -
Dihydroneopterin monophosphate dephosphorylase | Dihydroneopterin monophosphate + H2O -> Dihydroneopterin + Phosphate | cytosol | 3.6.1.- | k141_47_170 or k141_47_43 | -
Dihydroneopterin aldolase reversible | Dihydroneopterin <-> 6-hydroxymethyl dihydropterin + Glycolaldehyde | cytosol | 4.1.2.25 | k141_12_63 | -
6-hydroxymethyl-dihydropterin pyrophosphokinase | 6-hydroxymethyl dihydropterin + ATP -> 6-hydroxymethyl-dihydropterin pyrophosphate + AMP + H+ | cytosol | 2.7.6.3 | k141_47_243 or k141_47_244 | -
GTP cyclohydrolase II (25drapp) | GTP + 3 H2O -> 2,5-Diamino-6-(ribosylamino)-4-(3H)-pyrimidinone 5'-phosphate + Formate + 2 H+ + Diphosphate | cytosol | 3.5.4.25 | k141_47_451 | -
Diaminohydroxyphosphoribosylaminopryrimidine deaminase (25drapp) | 2,5-Diamino-6-(ribosylamino)-4-(3H)-pyrimidinone 5'-phosphate + H2O + H+ -> 5-Amino-6-(5'-phosphoribosylamino)uracil + Ammonium | cytosol | 3.5.4.26 | k141_47_449 | -
5-amino-6-(5-phosphoribosylamino)uracil reductase | 5-Amino-6-(5'-phosphoribosylamino)uracil + H+ + NADPH -> 5-Amino-6-(5'-phosphoribitylamino)uracil + NADP+ | cytosol | 1.1.1.193 | k141_47_449 | -
Pyrimidine phosphatase | 5-Amino-6-(5'-phosphoribitylamino)uracil + H2O -> 4-(1-D-Ribitylamino)-5-aminouracil + Phosphate | cytosol | 3.1.3.-, 3.1.3.104 | k141_47_450 and k141_47_452 | -
GTP diphosphokinase | ATP + GTP -> AMP + Guanosine 3'-diphosphate 5'-triphosphate + H+ | cytosol | 2.7.6.5 | k141_11_29 | -
Guanosine 3'-diphosphate 5'-triphosphate 3'-diphosphatase | Guanosine 3'-diphosphate 5'-triphosphate + H2O -> GTP + Diphosphate | cytosol | 3.1.7.2 | k141_11_29 or k141_28_334 | -
Guanosine-5'-triphosphate,3'-diphosphate diphosphatase | Guanosine 3'-diphosphate 5'-triphosphate + H2O -> H+ + Phosphate + Guanosine 3',5'-bis(diphosphate) | cytosol | 3.6.1.11, 3.6.1.40 | k141_28_302 | -
Hydroxyethylthiazole kinase | 4-Methyl-5-(2-hydroxyethyl)-thiazole + ATP -> 4-Methyl-5-(2-phosphoethyl)-thiazole + ADP + H+ | cytosol | 2.7.1.50 | k141_17_69 or k141_47_337 or k141_47_338 | -
Hydroxymethylpyrimidine kinase (ATP) | 4-Amino-5-hydroxymethyl-2-methylpyrimidine + ATP -> 4-Amino-2-methyl-5-phosphomethylpyrimidine + ADP + H+ | cytosol | 2.7.1.49 | k141_28_172 or k141_47_336 | -
Isochorismate synthase | Chorismate <-> Isochorismate | cytosol | 5.4.4.2 | - | -
L threonine kinase | ATP + L-Threonine -> ADP + H+ + L-Threonine O-3-phosphate | cytosol | 2.7.1.177 | k141_47_432 | -
L threonine phosphate decarboxylase | H+ + L-Threonine O-3-phosphate -> D-1-Aminopropan-2-ol O-phosphate + CO2 | cytosol | 4.1.1.81 | k141_40_65 | -
3-methyl-2-oxobutanoate hydroxymethyltransferase | 3-Methyl-2-oxobutanoate + H2O + 5,10-Methylenetetrahydrofolate -> 2-Dehydropantoate + 5,6,7,8-Tetrahydrofolate | cytosol | 2.1.2.11 | k141_49_117 | -
2-dehydropantoate 2-reductase | 2-Dehydropantoate + H+ + NADPH -> NADP+ + (R)-Pantoate | cytosol | 1.1.1.169 | k141_25_87 | -
NAD diphosphatase | H2O + NAD+ -> AMP + 2 H+ + NMN | cytosol | 3.6.1.22, 3.6.1.9 | k141_28_145 or k141_28_147 | -
Nicotinamide-nucleotide adenylyltransferase | ATP + H+ + NMN -> NAD+ + Diphosphate | cytosol | 2.7.7.1, 2.7.7.18 | k141_25_60 | -
Nicotinamide-nucleotide amidase | H2O + NMN -> Ammonium + Nicotinate D-ribonucleotide | cytosol | 3.5.1.42 | k141_47_514 | -
NAD kinase | ATP + NAD+ -> ADP + H+ + NADP+ | cytosol | 2.7.1.23 | k141_47_327 | -
NAD nucleosidase | H2O + NAD+ -> ADPribose + H+ + Nicotinamide | cytosol | 3.2.2.5, 3.2.2.6, 3.5.1.- | - | -
Nicotinamidase | H2O + Nicotinamide -> Nicotinate + Ammonium | cytosol | 3.5.1.19 | k141_49_33 | -
NAD synthase (nh3) | ATP + Deamino-NAD+ + Ammonium -> AMP + H+ + NAD+ + Diphosphate | cytosol | 6.3.1.5, 6.3.5.1 | k141_11_24 | -
PDBL_3 | Dihydroxyacetone phosphate + L-Glutamine + D-Ribulose 5-phosphate -> L-Glutamate + 3 H2O + H+ + Phosphate + Pyridoxal 5'-phosphate | cytosol | - | k141_28_48 and k141_28_49 | -
PDBL_4 | Dihydroxyacetone phosphate + L-Glutamine + Alpha-D-Ribose 5-phosphate -> L-Glutamate + 3 H2O + H+ + Phosphate + Pyridoxal 5'-phosphate | cytosol | - | k141_28_48 and k141_28_49 | -
Tyrosine lyase | S-Adenosyl-L-methionine + NADPH + L-Tyrosine -> P-Cresol + 5'-Deoxyadenosine + Dehydroglycine + H+ + L-Methionine + NADP+ | cytosol | 4.1.99.19 | k141_28_44 | -
Pyridoxine 5-phosphate phosphatase | H2O + Pyridoxine 5'-phosphate -> Phosphate + Pyridoxine | cytosol | 3.1.3.74 | k141_15_73 or k141_44_14 | -
Pyridoxine kinase | ATP + Pyridoxine -> ADP + H+ + Pyridoxine 5'-phosphate | cytosol | 2.7.1.35 | - | -

Genes: k141_15_73, k141_12_65, k141_11_26, k141_47_312, k141_12_24, k141_12_25, k141_47_550, k141_13_23, k141_15_78, k141_28_250, k141_15_76, k141_47_449, k141_49_115, k141_15_74, k141_49_40, k141_13_6, k141_15_75, k141_11_33, k141_26_5, k141_47_183, k141_47_451, k141_15_77, k141_26_74, k141_47_243, k141_13_104, k141_15_11, k141_12_63, k141_47_324, k141_47_482, k141_47_170, k141_47_43, k141_44_61, k141_25_87, k141_47_397, k141_47_325, k141_17_114, k141_47_413, k141_28_212, k141_49_75, k141_11_29, k141_28_334, k141_49_71, k141_11_3, k141_25_131, k141_47_395, k141_25_103, k141_49_54, k141_47_242, k141_47_244, k141_28_302, k141_17_69, k141_47_337, k141_47_338, k141_49_72, k141_28_172, k141_47_336, k141_44_14, k141_47_483, k141_47_432, k141_47_399, k141_25_130, k141_25_129, k141_49_117, k141_28_145, k141_28_147, k141_47_327, k141_11_24, k141_25_60, k141_47_514, k141_49_33, k141_23_11, k141_49_116, k141_28_48, k141_28_49, k141_25_83, k141_28_312, k141_47_450, k141_47_452, k141_28_343, k141_49_74, k141_47_423, k141_13_19, k141_47_113, k141_47_164, k141_49_70, k141_49_73, k141_28_214, k141_44_7, k141_40_65, k141_28_7, k141_28_44, k141_28_43, k141_28_45